Organism: Bos taurus
Category: Metabolic
Propagated by homology from PW038426

## Reactions among these elements
1. Dihydroxyacetone phosphate + NADH => Glycerol 3-phosphate + NAD; catalyst: Glycerol-3-phosphate dehydrogenase [NAD(+)], cytoplasmic (GPD1)
2. Octanoyl-CoA + Glycerol 3-phosphate => Coenzyme A + LysoPA(8:0/0:0); catalyst: Glycerol-3-phosphate acyltransferase (GNPAT)
3. LysoPA(8:0/0:0) + Isododecanoyl-CoA => Coenzyme A + PA(8:0/i-12:0); catalyst: 1-Acyl-sn-glycerol-3-phosphate acyltransferase (AGPAT1)
4. PA(8:0/i-12:0) + Water => DG(8:0/i-12:0/0:0) + Phosphate; catalyst: Phosphatidate phosphatase
5. DG(8:0/i-12:0/0:0) + Heptadecanoyl-CoA => TG(8:0/i-12:0/17:0) + Coenzyme A; catalyst: Diacylglycerol O-acyltransferase

## Proteins
Glycerol-3-phosphate dehydrogenase [NAD(+)], cytoplasmic (GPD1, Q5EA88)

## Metabolites
Coenzyme A; DG(8:0/i-12:0/0:0); Dihydroxyacetone phosphate; Glycerol 3-phosphate; Heptadecanoyl-CoA; Hydrogen Ion; Isododecanoyl-CoA; LysoPA(8:0/0:0); NAD; NADH; Octanoyl-CoA; PA(8:0/i-12:0); Phosphate; TG(8:0/i-12:0/17:0); Water

## Description
A triglyceride (TG, triacylglycerol, TAG, or triacylglyceride) is an ester derived from glycerol and three fatty acids. Triglycerides are the main constituents of body fat in humans and other animals, as well as vegetable fat. They are also present in the blood to enable the bidirectional transference of adipose fat and blood glucose from the liver, and are a major component of human skin oils. (Wikipedia) De novo biosynthesis of triglycerides is also known as the phosphatidic acid pathway, and it is mainly associated with the liver and adipose tissue. All membrane-localized enzymes are coloured dark green in the image. First, dihydroxyacetone phosphate (or glycerone phosphate) from glycolysis is used by the cytosolic enzyme glycerol-3-phosphate dehydrogenase [NAD(+)] to synthesize sn-glycerol 3-phosphate. Second, the mitochondrial outer membrane enzyme glycerol-3-phosphate acyltransferase esterifies an acyl-group to the sn-1 position of sn-glycerol 3-phosphate to form 1-acyl-sn-glycerol 3-phosphate (lysophosphatidic acid or LPA). The next three steps are localized to the endoplasmic reticulum membrane. The enzyme 1-acyl-sn-glycerol-3-phosphate acyltransferase converts LPA into phosphatidic acid (1,2-diacyl-sn-glycerol 3-phosphate) by esterifying an acyl-group to the sn-2 position of the glycerol backbone. Next, magnesium-dependent phosphatidate phosphatase catalyzes the conversion of phosphatidic acid into diacylglycerol. Last, the enzyme diacylglycerol O-acyltransferase synthesizes triacylglycerol from diacylglycerol and a fatty acyl-CoA.

Pathway: De Novo Triacylglycerol Biosynthesis TG(8:0/i-12:0/17:0) (PW163851)